Pathway: Acarbose and validamycin biosynthesis - Prochlorococcus marinus MIT 9313
KEGG pathway pmt00525
Organism: Prochlorococcus marinus MIT 9313 (Prokaryotes > Bacteria > Cyanobacteriota > Prochlorococcus)
Derived from the reference map by orthology, which does not show that the pathway is active here.
Class: Metabolism > Biosynthesis of other secondary metabolites

Reactions
* D-Glucose 1-phosphate => dTDP-glucose. dTTP + D-Glucose 1-phosphate <=> Diphosphate + dTDP-glucose (R02328, EC 2.7.7.24). Catalysed by glucose-1-phosphate thymidylyltransferase: PMT_0112.
* dTDP-glucose => dTDP-4-oxo-6-deoxy-D-glucose. dTDP-glucose <=> dTDP-4-oxo-6-deoxy-D-glucose + H2O (R06513, EC 4.2.1.46). Catalysed by dTDP-glucose 4,6-dehydratase: PMT_0115.
